Water-water cycle in an organism or community that the file does not name (part 144 of 206)
Subsystem of Model Exported from COBRA Toolbox (emilpaulitz/PCM), a genome-scale metabolic model of an organism or community that the file does not name. It holds 4779 reactions and 70 genes.

3324. photosystem II, EC 1.10.3.9
   2 H2O, water [chloroplast] + 4 H+, proton [chloroplast] + 4 Photon [chloroplast] + 2 Plastoquinone-9 [chloroplast] + 0.00847227 prot_G00024 [chloroplast] + 0.00585607 prot_G00137 [chloroplast] + 0.00852701 prot_G00232 [chloroplast] + 0.0043989 prot_G00284 [chloroplast] + 0.00411388 prot_G00503 [chloroplast] + 0.00354605 prot_G00579 [chloroplast] + 0.0105973 prot_G00800 [chloroplast] + 0.00334461 prot_G00816 [chloroplast] + 0.00747528 prot_G01199 [chloroplast] + 0.0033811 prot_G01664 [chloroplast] + 0.0266649 prot_G01696 [chloroplast] + 0.0118793 prot_G01706 [chloroplast] + 0.0167511 prot_G01767 [chloroplast] + 0.0144323 prot_P56761 [chloroplast] + 0.00342562 prot_P56779 [chloroplast] + 0.00150243 prot_P56781 [chloroplast] + 0.0025454 prot_P56782 [chloroplast] + 0.00239724 prot_P56790 [chloroplast] + 0.00163125 prot_P60129 [chloroplast] + 0.00139477 prot_P61839 [chloroplast] + 0.00161446 prot_P62095 [chloroplast] + 0.00152104 prot_P62100 [chloroplast] + 0.00138054 prot_P62109 [chloroplast] + 0.00172321 prot_P62113 [chloroplast] => O2, oxygen [chloroplast] + 4 H+, proton [thylakoidLumen] + 2 Plastoquinol-9 [chloroplast]
   Genes: ATTanz_1_CG10190 and ATTanz_1_CG10590 and ATTanz_1_CG11260 and ATTanz_1_CG11350 and ATTanz_1_1G15490 and ATTanz_1_1G42390 and ATTanz_1_1G59910 and ATTanz_1_1G70640 and ATTanz_1_2G14190 and ATTanz_1_2G29960 and ATTanz_1_3G30260 and ATTanz_1_3G46540 and ATTanz_1_4G14150 and AtCg00070 and AtCg00080 and AtCg00220 and AtCg00270 and AtCg00300 and AtCg00550 and AtCg00560 and AtCg00570 and AtCg00580 and AtCg00690 and AtCg00700

3325. photosystem II, EC 1.10.3.9
   2 H2O, water [chloroplast] + 4 H+, proton [chloroplast] + 4 Photon [chloroplast] + 2 Plastoquinone-9 [chloroplast] + 0.00847227 prot_G00024 [chloroplast] + 0.00585607 prot_G00137 [chloroplast] + 0.00852701 prot_G00232 [chloroplast] + 0.0043989 prot_G00284 [chloroplast] + 0.00411388 prot_G00503 [chloroplast] + 0.00354605 prot_G00579 [chloroplast] + 0.0105973 prot_G00800 [chloroplast] + 0.00334461 prot_G00816 [chloroplast] + 0.00747528 prot_G01199 [chloroplast] + 0.0170967 prot_G01673 [chloroplast] + 0.0266649 prot_G01696 [chloroplast] + 0.0118793 prot_G01706 [chloroplast] + 0.0033811 prot_G01765 [chloroplast] + 0.0144323 prot_P56761 [chloroplast] + 0.00342562 prot_P56779 [chloroplast] + 0.00150243 prot_P56781 [chloroplast] + 0.0025454 prot_P56782 [chloroplast] + 0.00239724 prot_P56790 [chloroplast] + 0.00163125 prot_P60129 [chloroplast] + 0.00139477 prot_P61839 [chloroplast] + 0.00161446 prot_P62095 [chloroplast] + 0.00152104 prot_P62100 [chloroplast] + 0.00138054 prot_P62109 [chloroplast] + 0.00172321 prot_P62113 [chloroplast] => O2, oxygen [chloroplast] + 4 H+, proton [thylakoidLumen] + 2 Plastoquinol-9 [chloroplast]
   Genes: ATTanz_1_CG10190 and ATTanz_1_CG10590 and ATTanz_1_CG11250 and ATTanz_1_CG11360 and ATTanz_1_1G15490 and ATTanz_1_1G42390 and ATTanz_1_1G59910 and ATTanz_1_1G70640 and ATTanz_1_2G14190 and ATTanz_1_2G29960 and ATTanz_1_3G30260 and ATTanz_1_3G46540 and ATTanz_1_4G14150 and AtCg00070 and AtCg00080 and AtCg00220 and AtCg00270 and AtCg00300 and AtCg00550 and AtCg00560 and AtCg00570 and AtCg00580 and AtCg00690 and AtCg00700

3326. photosystem II, EC 1.10.3.9
   2 H2O, water [chloroplast] + 4 H+, proton [chloroplast] + 4 Photon [chloroplast] + 2 Plastoquinone-9 [chloroplast] + 0.00847227 prot_G00024 [chloroplast] + 0.00585607 prot_G00137 [chloroplast] + 0.00852701 prot_G00232 [chloroplast] + 0.0043989 prot_G00284 [chloroplast] + 0.00411388 prot_G00503 [chloroplast] + 0.00354605 prot_G00579 [chloroplast] + 0.0105973 prot_G00800 [chloroplast] + 0.00334461 prot_G00816 [chloroplast] + 0.00747528 prot_G01199 [chloroplast] + 0.0266649 prot_G01696 [chloroplast] + 0.0118793 prot_G01706 [chloroplast] + 0.0170967 prot_G01731 [chloroplast] + 0.0033811 prot_G01740 [chloroplast] + 0.0144323 prot_P56761 [chloroplast] + 0.00342562 prot_P56779 [chloroplast] + 0.00150243 prot_P56781 [chloroplast] + 0.0025454 prot_P56782 [chloroplast] + 0.00239724 prot_P56790 [chloroplast] + 0.00163125 prot_P60129 [chloroplast] + 0.00139477 prot_P61839 [chloroplast] + 0.00161446 prot_P62095 [chloroplast] + 0.00152104 prot_P62100 [chloroplast] + 0.00138054 prot_P62109 [chloroplast] + 0.00172321 prot_P62113 [chloroplast] => O2, oxygen [chloroplast] + 4 H+, proton [thylakoidLumen] + 2 Plastoquinol-9 [chloroplast]
   Genes: ATTanz_1_CG10190 and ATTanz_1_CG10590 and ATTanz_1_CG11160 and ATTanz_1_CG11450 and ATTanz_1_1G15490 and ATTanz_1_1G42390 and ATTanz_1_1G59910 and ATTanz_1_1G70640 and ATTanz_1_2G14190 and ATTanz_1_2G29960 and ATTanz_1_3G30260 and ATTanz_1_3G46540 and ATTanz_1_4G14150 and AtCg00070 and AtCg00080 and AtCg00220 and AtCg00270 and AtCg00300 and AtCg00550 and AtCg00560 and AtCg00570 and AtCg00580 and AtCg00690 and AtCg00700

3327. photosystem II, EC 1.10.3.9
   2 H2O, water [chloroplast] + 4 H+, proton [chloroplast] + 4 Photon [chloroplast] + 2 Plastoquinone-9 [chloroplast] + 0.00847227 prot_G00024 [chloroplast] + 0.00585607 prot_G00137 [chloroplast] + 0.00852701 prot_G00232 [chloroplast] + 0.0043989 prot_G00284 [chloroplast] + 0.00411388 prot_G00503 [chloroplast] + 0.00354605 prot_G00579 [chloroplast] + 0.0105973 prot_G00800 [chloroplast] + 0.00334461 prot_G00816 [chloroplast] + 0.00747528 prot_G01199 [chloroplast] + 0.0266649 prot_G01696 [chloroplast] + 0.0118793 prot_G01706 [chloroplast] + 0.0170967 prot_G01717 [chloroplast] + 0.0033811 prot_G01722 [chloroplast] + 0.0144323 prot_P56761 [chloroplast] + 0.00342562 prot_P56779 [chloroplast] + 0.00150243 prot_P56781 [chloroplast] + 0.0025454 prot_P56782 [chloroplast] + 0.00239724 prot_P56790 [chloroplast] + 0.00163125 prot_P60129 [chloroplast] + 0.00139477 prot_P61839 [chloroplast] + 0.00161446 prot_P62095 [chloroplast] + 0.00152104 prot_P62100 [chloroplast] + 0.00138054 prot_P62109 [chloroplast] + 0.00172321 prot_P62113 [chloroplast] => O2, oxygen [chloroplast] + 4 H+, proton [thylakoidLumen] + 2 Plastoquinol-9 [chloroplast]
   Genes: ATTanz_1_CG10190 and ATTanz_1_CG10590 and ATTanz_1_CG11150 and ATTanz_1_CG11460 and ATTanz_1_1G15490 and ATTanz_1_1G42390 and ATTanz_1_1G59910 and ATTanz_1_1G70640 and ATTanz_1_2G14190 and ATTanz_1_2G29960 and ATTanz_1_3G30260 and ATTanz_1_3G46540 and ATTanz_1_4G14150 and AtCg00070 and AtCg00080 and AtCg00220 and AtCg00270 and AtCg00300 and AtCg00550 and AtCg00560 and AtCg00570 and AtCg00580 and AtCg00690 and AtCg00700

3328. photosystem II, EC 1.10.3.9
   2 H2O, water [chloroplast] + 4 H+, proton [chloroplast] + 4 Photon [chloroplast] + 2 Plastoquinone-9 [chloroplast] + 0.00847227 prot_G00024 [chloroplast] + 0.00585607 prot_G00137 [chloroplast] + 0.00852701 prot_G00232 [chloroplast] + 0.0043989 prot_G00284 [chloroplast] + 0.00411388 prot_G00503 [chloroplast] + 0.00354605 prot_G00579 [chloroplast] + 0.0105973 prot_G00800 [chloroplast] + 0.00334461 prot_G00816 [chloroplast] + 0.00747528 prot_G01199 [chloroplast] + 0.0266649 prot_G01698 [chloroplast] + 0.0118793 prot_G01726 [chloroplast] + 0.0170967 prot_G01731 [chloroplast] + 0.0033811 prot_G01765 [chloroplast] + 0.0144323 prot_P56761 [chloroplast] + 0.00342562 prot_P56779 [chloroplast] + 0.00150243 prot_P56781 [chloroplast] + 0.0025454 prot_P56782 [chloroplast] + 0.00239724 prot_P56790 [chloroplast] + 0.00163125 prot_P60129 [chloroplast] + 0.00139477 prot_P61839 [chloroplast] + 0.00161446 prot_P62095 [chloroplast] + 0.00152104 prot_P62100 [chloroplast] + 0.00138054 prot_P62109 [chloroplast] + 0.00172321 prot_P62113 [chloroplast] => O2, oxygen [chloroplast] + 4 H+, proton [thylakoidLumen] + 2 Plastoquinol-9 [chloroplast]
   Genes: ATTanz_1_CG10040 and ATTanz_1_CG10540 and ATTanz_1_CG11360 and ATTanz_1_CG11450 and ATTanz_1_1G15490 and ATTanz_1_1G42390 and ATTanz_1_1G59910 and ATTanz_1_1G70640 and ATTanz_1_2G14190 and ATTanz_1_2G29960 and ATTanz_1_3G30260 and ATTanz_1_3G46540 and ATTanz_1_4G14150 and AtCg00070 and AtCg00080 and AtCg00220 and AtCg00270 and AtCg00300 and AtCg00550 and AtCg00560 and AtCg00570 and AtCg00580 and AtCg00690 and AtCg00700

3329. photosystem II, EC 1.10.3.9
   2 H2O, water [chloroplast] + 4 H+, proton [chloroplast] + 4 Photon [chloroplast] + 2 Plastoquinone-9 [chloroplast] + 0.00847227 prot_G00024 [chloroplast] + 0.00585607 prot_G00137 [chloroplast] + 0.00852701 prot_G00232 [chloroplast] + 0.0043989 prot_G00284 [chloroplast] + 0.00411388 prot_G00503 [chloroplast] + 0.00354605 prot_G00579 [chloroplast] + 0.0105973 prot_G00800 [chloroplast] + 0.00334461 prot_G00816 [chloroplast] + 0.00747528 prot_G01199 [chloroplast] + 0.0266649 prot_G01698 [chloroplast] + 0.0033811 prot_G01722 [chloroplast] + 0.0118793 prot_G01726 [chloroplast] + 0.0167511 prot_G01767 [chloroplast] + 0.0144323 prot_P56761 [chloroplast] + 0.00342562 prot_P56779 [chloroplast] + 0.00150243 prot_P56781 [chloroplast] + 0.0025454 prot_P56782 [chloroplast] + 0.00239724 prot_P56790 [chloroplast] + 0.00163125 prot_P60129 [chloroplast] + 0.00139477 prot_P61839 [chloroplast] + 0.00161446 prot_P62095 [chloroplast] + 0.00152104 prot_P62100 [chloroplast] + 0.00138054 prot_P62109 [chloroplast] + 0.00172321 prot_P62113 [chloroplast] => O2, oxygen [chloroplast] + 4 H+, proton [thylakoidLumen] + 2 Plastoquinol-9 [chloroplast]
   Genes: ATTanz_1_CG10040 and ATTanz_1_CG10540 and ATTanz_1_CG11350 and ATTanz_1_CG11460 and ATTanz_1_1G15490 and ATTanz_1_1G42390 and ATTanz_1_1G59910 and ATTanz_1_1G70640 and ATTanz_1_2G14190 and ATTanz_1_2G29960 and ATTanz_1_3G30260 and ATTanz_1_3G46540 and ATTanz_1_4G14150 and AtCg00070 and AtCg00080 and AtCg00220 and AtCg00270 and AtCg00300 and AtCg00550 and AtCg00560 and AtCg00570 and AtCg00580 and AtCg00690 and AtCg00700

3330. photosystem II, EC 1.10.3.9
   2 H2O, water [chloroplast] + 4 H+, proton [chloroplast] + 4 Photon [chloroplast] + 2 Plastoquinone-9 [chloroplast] + 0.00847227 prot_G00024 [chloroplast] + 0.00585607 prot_G00137 [chloroplast] + 0.00852701 prot_G00232 [chloroplast] + 0.0043989 prot_G00284 [chloroplast] + 0.00411388 prot_G00503 [chloroplast] + 0.00354605 prot_G00579 [chloroplast] + 0.0105973 prot_G00800 [chloroplast] + 0.00334461 prot_G00816 [chloroplast] + 0.00747528 prot_G01199 [chloroplast] + 0.0033811 prot_G01684 [chloroplast] + 0.0118793 prot_G01726 [chloroplast] + 0.0167511 prot_G01767 [chloroplast] + 0.014829 prot_G01779 [chloroplast] + 0.0144323 prot_P56761 [chloroplast] + 0.00342562 prot_P56779 [chloroplast] + 0.00150243 prot_P56781 [chloroplast] + 0.0025454 prot_P56782 [chloroplast] + 0.00239724 prot_P56790 [chloroplast] + 0.00163125 prot_P60129 [chloroplast] + 0.00139477 prot_P61839 [chloroplast] + 0.00161446 prot_P62095 [chloroplast] + 0.00152104 prot_P62100 [chloroplast] + 0.00138054 prot_P62109 [chloroplast] + 0.00172321 prot_P62113 [chloroplast] => O2, oxygen [chloroplast] + 4 H+, proton [thylakoidLumen] + 2 Plastoquinol-9 [chloroplast]
   Genes: ATTanz_1_CG10040 and ATTanz_1_CG10430 and ATTanz_1_CG11350 and ATTanz_1_CG11570 and ATTanz_1_1G15490 and ATTanz_1_1G42390 and ATTanz_1_1G59910 and ATTanz_1_1G70640 and ATTanz_1_2G14190 and ATTanz_1_2G29960 and ATTanz_1_3G30260 and ATTanz_1_3G46540 and ATTanz_1_4G14150 and AtCg00070 and AtCg00080 and AtCg00220 and AtCg00270 and AtCg00300 and AtCg00550 and AtCg00560 and AtCg00570 and AtCg00580 and AtCg00690 and AtCg00700

3331. photosystem II, EC 1.10.3.9
   2 H2O, water [chloroplast] + 4 H+, proton [chloroplast] + 4 Photon [chloroplast] + 2 Plastoquinone-9 [chloroplast] + 0.00847227 prot_G00024 [chloroplast] + 0.00585607 prot_G00137 [chloroplast] + 0.00852701 prot_G00232 [chloroplast] + 0.0043989 prot_G00284 [chloroplast] + 0.00411388 prot_G00503 [chloroplast] + 0.00354605 prot_G00579 [chloroplast] + 0.0105973 prot_G00800 [chloroplast] + 0.00334461 prot_G00816 [chloroplast] + 0.00747528 prot_G01199 [chloroplast] + 0.0118793 prot_G01589 [chloroplast] + 0.0033811 prot_G01636 [chloroplast] + 0.0266649 prot_G01696 [chloroplast] + 0.0170967 prot_G01731 [chloroplast] + 0.0144323 prot_P56761 [chloroplast] + 0.00342562 prot_P56779 [chloroplast] + 0.00150243 prot_P56781 [chloroplast] + 0.0025454 prot_P56782 [chloroplast] + 0.00239724 prot_P56790 [chloroplast] + 0.00163125 prot_P60129 [chloroplast] + 0.00139477 prot_P61839 [chloroplast] + 0.00161446 prot_P62095 [chloroplast] + 0.00152104 prot_P62100 [chloroplast] + 0.00138054 prot_P62109 [chloroplast] + 0.00172321 prot_P62113 [chloroplast] => O2, oxygen [chloroplast] + 4 H+, proton [thylakoidLumen] + 2 Plastoquinol-9 [chloroplast]
   Genes: ATTanz_1_CG10300 and ATTanz_1_CG10590 and ATTanz_1_CG11040 and ATTanz_1_CG11450 and ATTanz_1_1G15490 and ATTanz_1_1G42390 and ATTanz_1_1G59910 and ATTanz_1_1G70640 and ATTanz_1_2G14190 and ATTanz_1_2G29960 and ATTanz_1_3G30260 and ATTanz_1_3G46540 and ATTanz_1_4G14150 and AtCg00070 and AtCg00080 and AtCg00220 and AtCg00270 and AtCg00300 and AtCg00550 and AtCg00560 and AtCg00570 and AtCg00580 and AtCg00690 and AtCg00700

3332. photosystem II, EC 1.10.3.9
   2 H2O, water [chloroplast] + 4 H+, proton [chloroplast] + 4 Photon [chloroplast] + 2 Plastoquinone-9 [chloroplast] + 0.00847227 prot_G00024 [chloroplast] + 0.00585607 prot_G00137 [chloroplast] + 0.00852701 prot_G00232 [chloroplast] + 0.0043989 prot_G00284 [chloroplast] + 0.00411388 prot_G00503 [chloroplast] + 0.00354605 prot_G00579 [chloroplast] + 0.0105973 prot_G00800 [chloroplast] + 0.00334461 prot_G00816 [chloroplast] + 0.00747528 prot_G01199 [chloroplast] + 0.0118793 prot_G01589 [chloroplast] + 0.0170967 prot_G01601 [chloroplast] + 0.0266649 prot_G01696 [chloroplast] + 0.0033811 prot_G01722 [chloroplast] + 0.0144323 prot_P56761 [chloroplast] + 0.00342562 prot_P56779 [chloroplast] + 0.00150243 prot_P56781 [chloroplast] + 0.0025454 prot_P56782 [chloroplast] + 0.00239724 prot_P56790 [chloroplast] + 0.00163125 prot_P60129 [chloroplast] + 0.00139477 prot_P61839 [chloroplast] + 0.00161446 prot_P62095 [chloroplast] + 0.00152104 prot_P62100 [chloroplast] + 0.00138054 prot_P62109 [chloroplast] + 0.00172321 prot_P62113 [chloroplast] => O2, oxygen [chloroplast] + 4 H+, proton [thylakoidLumen] + 2 Plastoquinol-9 [chloroplast]
   Genes: ATTanz_1_CG10300 and ATTanz_1_CG10590 and ATTanz_1_CG11030 and ATTanz_1_CG11460 and ATTanz_1_1G15490 and ATTanz_1_1G42390 and ATTanz_1_1G59910 and ATTanz_1_1G70640 and ATTanz_1_2G14190 and ATTanz_1_2G29960 and ATTanz_1_3G30260 and ATTanz_1_3G46540 and ATTanz_1_4G14150 and AtCg00070 and AtCg00080 and AtCg00220 and AtCg00270 and AtCg00300 and AtCg00550 and AtCg00560 and AtCg00570 and AtCg00580 and AtCg00690 and AtCg00700

3333. photosystem II, EC 1.10.3.9
   2 H2O, water [chloroplast] + 4 H+, proton [chloroplast] + 4 Photon [chloroplast] + 2 Plastoquinone-9 [chloroplast] + 0.00847227 prot_G00024 [chloroplast] + 0.00585607 prot_G00137 [chloroplast] + 0.00852701 prot_G00232 [chloroplast] + 0.0043989 prot_G00284 [chloroplast] + 0.00411388 prot_G00503 [chloroplast] + 0.00354605 prot_G00579 [chloroplast] + 0.0105973 prot_G00800 [chloroplast] + 0.00334461 prot_G00816 [chloroplast] + 0.00747528 prot_G01199 [chloroplast] + 0.0170967 prot_G01601 [chloroplast] + 0.0033811 prot_G01684 [chloroplast] + 0.0266649 prot_G01696 [chloroplast] + 0.0118793 prot_G01706 [chloroplast] + 0.0144323 prot_P56761 [chloroplast] + 0.00342562 prot_P56779 [chloroplast] + 0.00150243 prot_P56781 [chloroplast] + 0.0025454 prot_P56782 [chloroplast] + 0.00239724 prot_P56790 [chloroplast] + 0.00163125 prot_P60129 [chloroplast] + 0.00139477 prot_P61839 [chloroplast] + 0.00161446 prot_P62095 [chloroplast] + 0.00152104 prot_P62100 [chloroplast] + 0.00138054 prot_P62109 [chloroplast] + 0.00172321 prot_P62113 [chloroplast] => O2, oxygen [chloroplast] + 4 H+, proton [thylakoidLumen] + 2 Plastoquinol-9 [chloroplast]
   Genes: ATTanz_1_CG10190 and ATTanz_1_CG10590 and ATTanz_1_CG11030 and ATTanz_1_CG11570 and ATTanz_1_1G15490 and ATTanz_1_1G42390 and ATTanz_1_1G59910 and ATTanz_1_1G70640 and ATTanz_1_2G14190 and ATTanz_1_2G29960 and ATTanz_1_3G30260 and ATTanz_1_3G46540 and ATTanz_1_4G14150 and AtCg00070 and AtCg00080 and AtCg00220 and AtCg00270 and AtCg00300 and AtCg00550 and AtCg00560 and AtCg00570 and AtCg00580 and AtCg00690 and AtCg00700

3334. photosystem II, EC 1.10.3.9
   2 H2O, water [chloroplast] + 4 H+, proton [chloroplast] + 4 Photon [chloroplast] + 2 Plastoquinone-9 [chloroplast] + 0.00847227 prot_G00024 [chloroplast] + 0.00585607 prot_G00137 [chloroplast] + 0.00852701 prot_G00232 [chloroplast] + 0.0043989 prot_G00284 [chloroplast] + 0.00411388 prot_G00503 [chloroplast] + 0.00354605 prot_G00579 [chloroplast] + 0.00334461 prot_G00816 [chloroplast] + 0.00721216 prot_G01079 [chloroplast] + 0.0106338 prot_G01365 [chloroplast] + 0.0266649 prot_G01619 [chloroplast] + 0.0118793 prot_G01706 [chloroplast] + 0.0033811 prot_G01765 [chloroplast] + 0.0167511 prot_G01767 [chloroplast] + 0.0144323 prot_P56761 [chloroplast] + 0.00342562 prot_P56779 [chloroplast] + 0.00150243 prot_P56781 [chloroplast] + 0.0025454 prot_P56782 [chloroplast] + 0.00239724 prot_P56790 [chloroplast] + 0.00163125 prot_P60129 [chloroplast] + 0.00139477 prot_P61839 [chloroplast] + 0.00161446 prot_P62095 [chloroplast] + 0.00152104 prot_P62100 [chloroplast] + 0.00138054 prot_P62109 [chloroplast] + 0.00172321 prot_P62113 [chloroplast] => O2, oxygen [chloroplast] + 4 H+, proton [thylakoidLumen] + 2 Plastoquinol-9 [chloroplast]
   Genes: ATTanz_1_CG10190 and ATTanz_1_CG10500 and ATTanz_1_CG11350 and ATTanz_1_CG11360 and ATTanz_1_1G15490 and ATTanz_1_1G42390 and ATTanz_1_1G59910 and ATTanz_1_1G70640 and ATTanz_1_2G14190 and ATTanz_1_2G29960 and ATTanz_1_3G30260 and ATTanz_1_4G28350 and ATTanz_1_5G66040 and AtCg00070 and AtCg00080 and AtCg00220 and AtCg00270 and AtCg00300 and AtCg00550 and AtCg00560 and AtCg00570 and AtCg00580 and AtCg00690 and AtCg00700

3335. photosystem II, EC 1.10.3.9
   2 H2O, water [chloroplast] + 4 H+, proton [chloroplast] + 4 Photon [chloroplast] + 2 Plastoquinone-9 [chloroplast] + 0.00847227 prot_G00024 [chloroplast] + 0.00585607 prot_G00137 [chloroplast] + 0.00852701 prot_G00232 [chloroplast] + 0.0043989 prot_G00284 [chloroplast] + 0.00411388 prot_G00503 [chloroplast] + 0.00354605 prot_G00579 [chloroplast] + 0.0105973 prot_G00800 [chloroplast] + 0.00334461 prot_G00816 [chloroplast] + 0.00747528 prot_G01199 [chloroplast] + 0.0033811 prot_G01722 [chloroplast] + 0.0118793 prot_G01726 [chloroplast] + 0.0170967 prot_G01731 [chloroplast] + 0.014829 prot_G01779 [chloroplast] + 0.0144323 prot_P56761 [chloroplast] + 0.00342562 prot_P56779 [chloroplast] + 0.00150243 prot_P56781 [chloroplast] + 0.0025454 prot_P56782 [chloroplast] + 0.00239724 prot_P56790 [chloroplast] + 0.00163125 prot_P60129 [chloroplast] + 0.00139477 prot_P61839 [chloroplast] + 0.00161446 prot_P62095 [chloroplast] + 0.00152104 prot_P62100 [chloroplast] + 0.00138054 prot_P62109 [chloroplast] + 0.00172321 prot_P62113 [chloroplast] => O2, oxygen [chloroplast] + 4 H+, proton [thylakoidLumen] + 2 Plastoquinol-9 [chloroplast]
   Genes: ATTanz_1_CG10040 and ATTanz_1_CG10430 and ATTanz_1_CG11450 and ATTanz_1_CG11460 and ATTanz_1_1G15490 and ATTanz_1_1G42390 and ATTanz_1_1G59910 and ATTanz_1_1G70640 and ATTanz_1_2G14190 and ATTanz_1_2G29960 and ATTanz_1_3G30260 and ATTanz_1_3G46540 and ATTanz_1_4G14150 and AtCg00070 and AtCg00080 and AtCg00220 and AtCg00270 and AtCg00300 and AtCg00550 and AtCg00560 and AtCg00570 and AtCg00580 and AtCg00690 and AtCg00700

3336. photosystem II, EC 1.10.3.9
   2 H2O, water [chloroplast] + 4 H+, proton [chloroplast] + 4 Photon [chloroplast] + 2 Plastoquinone-9 [chloroplast] + 0.00847227 prot_G00024 [chloroplast] + 0.00585607 prot_G00137 [chloroplast] + 0.00852701 prot_G00232 [chloroplast] + 0.0043989 prot_G00284 [chloroplast] + 0.00411388 prot_G00503 [chloroplast] + 0.00354605 prot_G00579 [chloroplast] + 0.0105973 prot_G00800 [chloroplast] + 0.00334461 prot_G00816 [chloroplast] + 0.00747528 prot_G01199 [chloroplast] + 0.0106965 prot_G01588 [chloroplast] + 0.0266649 prot_G01619 [chloroplast] + 0.0033811 prot_G01664 [chloroplast] + 0.0170967 prot_G01673 [chloroplast] + 0.0144323 prot_P56761 [chloroplast] + 0.00342562 prot_P56779 [chloroplast] + 0.00150243 prot_P56781 [chloroplast] + 0.0025454 prot_P56782 [chloroplast] + 0.00239724 prot_P56790 [chloroplast] + 0.00163125 prot_P60129 [chloroplast] + 0.00139477 prot_P61839 [chloroplast] + 0.00161446 prot_P62095 [chloroplast] + 0.00152104 prot_P62100 [chloroplast] + 0.00138054 prot_P62109 [chloroplast] + 0.00172321 prot_P62113 [chloroplast] => O2, oxygen [chloroplast] + 4 H+, proton [thylakoidLumen] + 2 Plastoquinol-9 [chloroplast]
   Genes: ATTanz_1_CG10360 and ATTanz_1_CG10500 and ATTanz_1_CG11250 and ATTanz_1_CG11260 and ATTanz_1_1G15490 and ATTanz_1_1G42390 and ATTanz_1_1G59910 and ATTanz_1_1G70640 and ATTanz_1_2G14190 and ATTanz_1_2G29960 and ATTanz_1_3G30260 and ATTanz_1_3G46540 and ATTanz_1_4G14150 and AtCg00070 and AtCg00080 and AtCg00220 and AtCg00270 and AtCg00300 and AtCg00550 and AtCg00560 and AtCg00570 and AtCg00580 and AtCg00690 and AtCg00700

3337. photosystem II, EC 1.10.3.9
   2 H2O, water [chloroplast] + 4 H+, proton [chloroplast] + 4 Photon [chloroplast] + 2 Plastoquinone-9 [chloroplast] + 0.00847227 prot_G00024 [chloroplast] + 0.00585607 prot_G00137 [chloroplast] + 0.00852701 prot_G00232 [chloroplast] + 0.0043989 prot_G00284 [chloroplast] + 0.00411388 prot_G00503 [chloroplast] + 0.00354605 prot_G00579 [chloroplast] + 0.0105973 prot_G00800 [chloroplast] + 0.00334461 prot_G00816 [chloroplast] + 0.00747528 prot_G01199 [chloroplast] + 0.0106965 prot_G01588 [chloroplast] + 0.0266649 prot_G01619 [chloroplast] + 0.0033811 prot_G01740 [chloroplast] + 0.0167511 prot_G01767 [chloroplast] + 0.0144323 prot_P56761 [chloroplast] + 0.00342562 prot_P56779 [chloroplast] + 0.00150243 prot_P56781 [chloroplast] + 0.0025454 prot_P56782 [chloroplast] + 0.00239724 prot_P56790 [chloroplast] + 0.00163125 prot_P60129 [chloroplast] + 0.00139477 prot_P61839 [chloroplast] + 0.00161446 prot_P62095 [chloroplast] + 0.00152104 prot_P62100 [chloroplast] + 0.00138054 prot_P62109 [chloroplast] + 0.00172321 prot_P62113 [chloroplast] => O2, oxygen [chloroplast] + 4 H+, proton [thylakoidLumen] + 2 Plastoquinol-9 [chloroplast]
   Genes: ATTanz_1_CG10360 and ATTanz_1_CG10500 and ATTanz_1_CG11160 and ATTanz_1_CG11350 and ATTanz_1_1G15490 and ATTanz_1_1G42390 and ATTanz_1_1G59910 and ATTanz_1_1G70640 and ATTanz_1_2G14190 and ATTanz_1_2G29960 and ATTanz_1_3G30260 and ATTanz_1_3G46540 and ATTanz_1_4G14150 and AtCg00070 and AtCg00080 and AtCg00220 and AtCg00270 and AtCg00300 and AtCg00550 and AtCg00560 and AtCg00570 and AtCg00580 and AtCg00690 and AtCg00700

3338. photosystem II, EC 1.10.3.9
   2 H2O, water [chloroplast] + 4 H+, proton [chloroplast] + 4 Photon [chloroplast] + 2 Plastoquinone-9 [chloroplast] + 0.00847227 prot_G00024 [chloroplast] + 0.00585607 prot_G00137 [chloroplast] + 0.00852701 prot_G00232 [chloroplast] + 0.0043989 prot_G00284 [chloroplast] + 0.00411388 prot_G00503 [chloroplast] + 0.00354605 prot_G00579 [chloroplast] + 0.0105973 prot_G00800 [chloroplast] + 0.00334461 prot_G00816 [chloroplast] + 0.00747528 prot_G01199 [chloroplast] + 0.0106965 prot_G01588 [chloroplast] + 0.0266649 prot_G01619 [chloroplast] + 0.0170967 prot_G01717 [chloroplast] + 0.0033811 prot_G01765 [chloroplast] + 0.0144323 prot_P56761 [chloroplast] + 0.00342562 prot_P56779 [chloroplast] + 0.00150243 prot_P56781 [chloroplast] + 0.0025454 prot_P56782 [chloroplast] + 0.00239724 prot_P56790 [chloroplast] + 0.00163125 prot_P60129 [chloroplast] + 0.00139477 prot_P61839 [chloroplast] + 0.00161446 prot_P62095 [chloroplast] + 0.00152104 prot_P62100 [chloroplast] + 0.00138054 prot_P62109 [chloroplast] + 0.00172321 prot_P62113 [chloroplast] => O2, oxygen [chloroplast] + 4 H+, proton [thylakoidLumen] + 2 Plastoquinol-9 [chloroplast]
   Genes: ATTanz_1_CG10360 and ATTanz_1_CG10500 and ATTanz_1_CG11150 and ATTanz_1_CG11360 and ATTanz_1_1G15490 and ATTanz_1_1G42390 and ATTanz_1_1G59910 and ATTanz_1_1G70640 and ATTanz_1_2G14190 and ATTanz_1_2G29960 and ATTanz_1_3G30260 and ATTanz_1_3G46540 and ATTanz_1_4G14150 and AtCg00070 and AtCg00080 and AtCg00220 and AtCg00270 and AtCg00300 and AtCg00550 and AtCg00560 and AtCg00570 and AtCg00580 and AtCg00690 and AtCg00700

3339. photosystem II, EC 1.10.3.9
   2 H2O, water [chloroplast] + 4 H+, proton [chloroplast] + 4 Photon [chloroplast] + 2 Plastoquinone-9 [chloroplast] + 0.00847227 prot_G00024 [chloroplast] + 0.00585607 prot_G00137 [chloroplast] + 0.00852701 prot_G00232 [chloroplast] + 0.0043989 prot_G00284 [chloroplast] + 0.00411388 prot_G00503 [chloroplast] + 0.00354605 prot_G00579 [chloroplast] + 0.0105973 prot_G00800 [chloroplast] + 0.00334461 prot_G00816 [chloroplast] + 0.00747528 prot_G01199 [chloroplast] + 0.0118793 prot_G01575 [chloroplast] + 0.0033811 prot_G01684 [chloroplast] + 0.0266649 prot_G01698 [chloroplast] + 0.0170967 prot_G01717 [chloroplast] + 0.0144323 prot_P56761 [chloroplast] + 0.00342562 prot_P56779 [chloroplast] + 0.00150243 prot_P56781 [chloroplast] + 0.0025454 prot_P56782 [chloroplast] + 0.00239724 prot_P56790 [chloroplast] + 0.00163125 prot_P60129 [chloroplast] + 0.00139477 prot_P61839 [chloroplast] + 0.00161446 prot_P62095 [chloroplast] + 0.00152104 prot_P62100 [chloroplast] + 0.00138054 prot_P62109 [chloroplast] + 0.00172321 prot_P62113 [chloroplast] => O2, oxygen [chloroplast] + 4 H+, proton [thylakoidLumen] + 2 Plastoquinol-9 [chloroplast]
   Genes: ATTanz_1_CG10110 and ATTanz_1_CG10540 and ATTanz_1_CG11150 and ATTanz_1_CG11570 and ATTanz_1_1G15490 and ATTanz_1_1G42390 and ATTanz_1_1G59910 and ATTanz_1_1G70640 and ATTanz_1_2G14190 and ATTanz_1_2G29960 and ATTanz_1_3G30260 and ATTanz_1_3G46540 and ATTanz_1_4G14150 and AtCg00070 and AtCg00080 and AtCg00220 and AtCg00270 and AtCg00300 and AtCg00550 and AtCg00560 and AtCg00570 and AtCg00580 and AtCg00690 and AtCg00700

3340. photosystem II, EC 1.10.3.9
   2 H2O, water [chloroplast] + 4 H+, proton [chloroplast] + 4 Photon [chloroplast] + 2 Plastoquinone-9 [chloroplast] + 0.00847227 prot_G00024 [chloroplast] + 0.00585607 prot_G00137 [chloroplast] + 0.00852701 prot_G00232 [chloroplast] + 0.0043989 prot_G00284 [chloroplast] + 0.00411388 prot_G00503 [chloroplast] + 0.00354605 prot_G00579 [chloroplast] + 0.0105973 prot_G00800 [chloroplast] + 0.00334461 prot_G00816 [chloroplast] + 0.00747528 prot_G01199 [chloroplast] + 0.0106965 prot_G01588 [chloroplast] + 0.0170967 prot_G01673 [chloroplast] + 0.0266649 prot_G01696 [chloroplast] + 0.0033811 prot_G01740 [chloroplast] + 0.0144323 prot_P56761 [chloroplast] + 0.00342562 prot_P56779 [chloroplast] + 0.00150243 prot_P56781 [chloroplast] + 0.0025454 prot_P56782 [chloroplast] + 0.00239724 prot_P56790 [chloroplast] + 0.00163125 prot_P60129 [chloroplast] + 0.00139477 prot_P61839 [chloroplast] + 0.00161446 prot_P62095 [chloroplast] + 0.00152104 prot_P62100 [chloroplast] + 0.00138054 prot_P62109 [chloroplast] + 0.00172321 prot_P62113 [chloroplast] => O2, oxygen [chloroplast] + 4 H+, proton [thylakoidLumen] + 2 Plastoquinol-9 [chloroplast]
   Genes: ATTanz_1_CG10360 and ATTanz_1_CG10590 and ATTanz_1_CG11160 and ATTanz_1_CG11250 and ATTanz_1_1G15490 and ATTanz_1_1G42390 and ATTanz_1_1G59910 and ATTanz_1_1G70640 and ATTanz_1_2G14190 and ATTanz_1_2G29960 and ATTanz_1_3G30260 and ATTanz_1_3G46540 and ATTanz_1_4G14150 and AtCg00070 and AtCg00080 and AtCg00220 and AtCg00270 and AtCg00300 and AtCg00550 and AtCg00560 and AtCg00570 and AtCg00580 and AtCg00690 and AtCg00700

3341. photosystem II, EC 1.10.3.9
   2 H2O, water [chloroplast] + 4 H+, proton [chloroplast] + 4 Photon [chloroplast] + 2 Plastoquinone-9 [chloroplast] + 0.00847227 prot_G00024 [chloroplast] + 0.00585607 prot_G00137 [chloroplast] + 0.00852701 prot_G00232 [chloroplast] + 0.0043989 prot_G00284 [chloroplast] + 0.00411388 prot_G00503 [chloroplast] + 0.00354605 prot_G00579 [chloroplast] + 0.0105973 prot_G00800 [chloroplast] + 0.00334461 prot_G00816 [chloroplast] + 0.00747528 prot_G01199 [chloroplast] + 0.0106965 prot_G01588 [chloroplast] + 0.0033811 prot_G01664 [chloroplast] + 0.0266649 prot_G01696 [chloroplast] + 0.0170967 prot_G01717 [chloroplast] + 0.0144323 prot_P56761 [chloroplast] + 0.00342562 prot_P56779 [chloroplast] + 0.00150243 prot_P56781 [chloroplast] + 0.0025454 prot_P56782 [chloroplast] + 0.00239724 prot_P56790 [chloroplast] + 0.00163125 prot_P60129 [chloroplast] + 0.00139477 prot_P61839 [chloroplast] + 0.00161446 prot_P62095 [chloroplast] + 0.00152104 prot_P62100 [chloroplast] + 0.00138054 prot_P62109 [chloroplast] + 0.00172321 prot_P62113 [chloroplast] => O2, oxygen [chloroplast] + 4 H+, proton [thylakoidLumen] + 2 Plastoquinol-9 [chloroplast]
   Genes: ATTanz_1_CG10360 and ATTanz_1_CG10590 and ATTanz_1_CG11150 and ATTanz_1_CG11260 and ATTanz_1_1G15490 and ATTanz_1_1G42390 and ATTanz_1_1G59910 and ATTanz_1_1G70640 and ATTanz_1_2G14190 and ATTanz_1_2G29960 and ATTanz_1_3G30260 and ATTanz_1_3G46540 and ATTanz_1_4G14150 and AtCg00070 and AtCg00080 and AtCg00220 and AtCg00270 and AtCg00300 and AtCg00550 and AtCg00560 and AtCg00570 and AtCg00580 and AtCg00690 and AtCg00700

3342. photosystem II, EC 1.10.3.9
   2 H2O, water [chloroplast] + 4 H+, proton [chloroplast] + 4 Photon [chloroplast] + 2 Plastoquinone-9 [chloroplast] + 0.00847227 prot_G00024 [chloroplast] + 0.00585607 prot_G00137 [chloroplast] + 0.00852701 prot_G00232 [chloroplast] + 0.0043989 prot_G00284 [chloroplast] + 0.00411388 prot_G00503 [chloroplast] + 0.00354605 prot_G00579 [chloroplast] + 0.0105973 prot_G00800 [chloroplast] + 0.00334461 prot_G00816 [chloroplast] + 0.00747528 prot_G01199 [chloroplast] + 0.0106965 prot_G01588 [chloroplast] + 0.0266649 prot_G01619 [chloroplast] + 0.0170967 prot_G01639 [chloroplast] + 0.0033811 prot_G01684 [chloroplast] + 0.0144323 prot_P56761 [chloroplast] + 0.00342562 prot_P56779 [chloroplast] + 0.00150243 prot_P56781 [chloroplast] + 0.0025454 prot_P56782 [chloroplast] + 0.00239724 prot_P56790 [chloroplast] + 0.00163125 prot_P60129 [chloroplast] + 0.00139477 prot_P61839 [chloroplast] + 0.00161446 prot_P62095 [chloroplast] + 0.00152104 prot_P62100 [chloroplast] + 0.00138054 prot_P62109 [chloroplast] + 0.00172321 prot_P62113 [chloroplast] => O2, oxygen [chloroplast] + 4 H+, proton [thylakoidLumen] + 2 Plastoquinol-9 [chloroplast]
   Genes: ATTanz_1_CG10360 and ATTanz_1_CG10500 and ATTanz_1_CG10930 and ATTanz_1_CG11570 and ATTanz_1_1G15490 and ATTanz_1_1G42390 and ATTanz_1_1G59910 and ATTanz_1_1G70640 and ATTanz_1_2G14190 and ATTanz_1_2G29960 and ATTanz_1_3G30260 and ATTanz_1_3G46540 and ATTanz_1_4G14150 and AtCg00070 and AtCg00080 and AtCg00220 and AtCg00270 and AtCg00300 and AtCg00550 and AtCg00560 and AtCg00570 and AtCg00580 and AtCg00690 and AtCg00700

3343. photosystem II, EC 1.10.3.9
   2 H2O, water [chloroplast] + 4 H+, proton [chloroplast] + 4 Photon [chloroplast] + 2 Plastoquinone-9 [chloroplast] + 0.00847227 prot_G00024 [chloroplast] + 0.00585607 prot_G00137 [chloroplast] + 0.00852701 prot_G00232 [chloroplast] + 0.0043989 prot_G00284 [chloroplast] + 0.00411388 prot_G00503 [chloroplast] + 0.00354605 prot_G00579 [chloroplast] + 0.0105973 prot_G00800 [chloroplast] + 0.00334461 prot_G00816 [chloroplast] + 0.00747528 prot_G01199 [chloroplast] + 0.0118793 prot_G01575 [chloroplast] + 0.0266649 prot_G01698 [chloroplast] + 0.0033811 prot_G01765 [chloroplast] + 0.0167511 prot_G01767 [chloroplast] + 0.0144323 prot_P56761 [chloroplast] + 0.00342562 prot_P56779 [chloroplast] + 0.00150243 prot_P56781 [chloroplast] + 0.0025454 prot_P56782 [chloroplast] + 0.00239724 prot_P56790 [chloroplast] + 0.00163125 prot_P60129 [chloroplast] + 0.00139477 prot_P61839 [chloroplast] + 0.00161446 prot_P62095 [chloroplast] + 0.00152104 prot_P62100 [chloroplast] + 0.00138054 prot_P62109 [chloroplast] + 0.00172321 prot_P62113 [chloroplast] => O2, oxygen [chloroplast] + 4 H+, proton [thylakoidLumen] + 2 Plastoquinol-9 [chloroplast]
   Genes: ATTanz_1_CG10110 and ATTanz_1_CG10540 and ATTanz_1_CG11350 and ATTanz_1_CG11360 and ATTanz_1_1G15490 and ATTanz_1_1G42390 and ATTanz_1_1G59910 and ATTanz_1_1G70640 and ATTanz_1_2G14190 and ATTanz_1_2G29960 and ATTanz_1_3G30260 and ATTanz_1_3G46540 and ATTanz_1_4G14150 and AtCg00070 and AtCg00080 and AtCg00220 and AtCg00270 and AtCg00300 and AtCg00550 and AtCg00560 and AtCg00570 and AtCg00580 and AtCg00690 and AtCg00700

3344. photosystem II, EC 1.10.3.9
   2 H2O, water [chloroplast] + 4 H+, proton [chloroplast] + 4 Photon [chloroplast] + 2 Plastoquinone-9 [chloroplast] + 0.00847227 prot_G00024 [chloroplast] + 0.00585607 prot_G00137 [chloroplast] + 0.00852701 prot_G00232 [chloroplast] + 0.0043989 prot_G00284 [chloroplast] + 0.00411388 prot_G00503 [chloroplast] + 0.00354605 prot_G00579 [chloroplast] + 0.0105973 prot_G00800 [chloroplast] + 0.00334461 prot_G00816 [chloroplast] + 0.00747528 prot_G01199 [chloroplast] + 0.0118793 prot_G01575 [chloroplast] + 0.0033811 prot_G01664 [chloroplast] + 0.0266649 prot_G01698 [chloroplast] + 0.0170967 prot_G01731 [chloroplast] + 0.0144323 prot_P56761 [chloroplast] + 0.00342562 prot_P56779 [chloroplast] + 0.00150243 prot_P56781 [chloroplast] + 0.0025454 prot_P56782 [chloroplast] + 0.00239724 prot_P56790 [chloroplast] + 0.00163125 prot_P60129 [chloroplast] + 0.00139477 prot_P61839 [chloroplast] + 0.00161446 prot_P62095 [chloroplast] + 0.00152104 prot_P62100 [chloroplast] + 0.00138054 prot_P62109 [chloroplast] + 0.00172321 prot_P62113 [chloroplast] => O2, oxygen [chloroplast] + 4 H+, proton [thylakoidLumen] + 2 Plastoquinol-9 [chloroplast]
   Genes: ATTanz_1_CG10110 and ATTanz_1_CG10540 and ATTanz_1_CG11260 and ATTanz_1_CG11450 and ATTanz_1_1G15490 and ATTanz_1_1G42390 and ATTanz_1_1G59910 and ATTanz_1_1G70640 and ATTanz_1_2G14190 and ATTanz_1_2G29960 and ATTanz_1_3G30260 and ATTanz_1_3G46540 and ATTanz_1_4G14150 and AtCg00070 and AtCg00080 and AtCg00220 and AtCg00270 and AtCg00300 and AtCg00550 and AtCg00560 and AtCg00570 and AtCg00580 and AtCg00690 and AtCg00700

3345. photosystem II, EC 1.10.3.9
   2 H2O, water [chloroplast] + 4 H+, proton [chloroplast] + 4 Photon [chloroplast] + 2 Plastoquinone-9 [chloroplast] + 0.00847227 prot_G00024 [chloroplast] + 0.00585607 prot_G00137 [chloroplast] + 0.00852701 prot_G00232 [chloroplast] + 0.0043989 prot_G00284 [chloroplast] + 0.00411388 prot_G00503 [chloroplast] + 0.00354605 prot_G00579 [chloroplast] + 0.00334461 prot_G00816 [chloroplast] + 0.00721216 prot_G01079 [chloroplast] + 0.0106338 prot_G01365 [chloroplast] + 0.0266649 prot_G01619 [chloroplast] + 0.0033811 prot_G01664 [chloroplast] + 0.0118793 prot_G01706 [chloroplast] + 0.0170967 prot_G01731 [chloroplast] + 0.0144323 prot_P56761 [chloroplast] + 0.00342562 prot_P56779 [chloroplast] + 0.00150243 prot_P56781 [chloroplast] + 0.0025454 prot_P56782 [chloroplast] + 0.00239724 prot_P56790 [chloroplast] + 0.00163125 prot_P60129 [chloroplast] + 0.00139477 prot_P61839 [chloroplast] + 0.00161446 prot_P62095 [chloroplast] + 0.00152104 prot_P62100 [chloroplast] + 0.00138054 prot_P62109 [chloroplast] + 0.00172321 prot_P62113 [chloroplast] => O2, oxygen [chloroplast] + 4 H+, proton [thylakoidLumen] + 2 Plastoquinol-9 [chloroplast]
   Genes: ATTanz_1_CG10190 and ATTanz_1_CG10500 and ATTanz_1_CG11260 and ATTanz_1_CG11450 and ATTanz_1_1G15490 and ATTanz_1_1G42390 and ATTanz_1_1G59910 and ATTanz_1_1G70640 and ATTanz_1_2G14190 and ATTanz_1_2G29960 and ATTanz_1_3G30260 and ATTanz_1_4G28350 and ATTanz_1_5G66040 and AtCg00070 and AtCg00080 and AtCg00220 and AtCg00270 and AtCg00300 and AtCg00550 and AtCg00560 and AtCg00570 and AtCg00580 and AtCg00690 and AtCg00700

3346. photosystem II, EC 1.10.3.9
   2 H2O, water [chloroplast] + 4 H+, proton [chloroplast] + 4 Photon [chloroplast] + 2 Plastoquinone-9 [chloroplast] + 0.00847227 prot_G00024 [chloroplast] + 0.00585607 prot_G00137 [chloroplast] + 0.00852701 prot_G00232 [chloroplast] + 0.0043989 prot_G00284 [chloroplast] + 0.00411388 prot_G00503 [chloroplast] + 0.00354605 prot_G00579 [chloroplast] + 0.0105973 prot_G00800 [chloroplast] + 0.00334461 prot_G00816 [chloroplast] + 0.00747528 prot_G01199 [chloroplast] + 0.0118793 prot_G01575 [chloroplast] + 0.0170967 prot_G01673 [chloroplast] + 0.0266649 prot_G01698 [chloroplast] + 0.0033811 prot_G01722 [chloroplast] + 0.0144323 prot_P56761 [chloroplast] + 0.00342562 prot_P56779 [chloroplast] + 0.00150243 prot_P56781 [chloroplast] + 0.0025454 prot_P56782 [chloroplast] + 0.00239724 prot_P56790 [chloroplast] + 0.00163125 prot_P60129 [chloroplast] + 0.00139477 prot_P61839 [chloroplast] + 0.00161446 prot_P62095 [chloroplast] + 0.00152104 prot_P62100 [chloroplast] + 0.00138054 prot_P62109 [chloroplast] + 0.00172321 prot_P62113 [chloroplast] => O2, oxygen [chloroplast] + 4 H+, proton [thylakoidLumen] + 2 Plastoquinol-9 [chloroplast]
   Genes: ATTanz_1_CG10110 and ATTanz_1_CG10540 and ATTanz_1_CG11250 and ATTanz_1_CG11460 and ATTanz_1_1G15490 and ATTanz_1_1G42390 and ATTanz_1_1G59910 and ATTanz_1_1G70640 and ATTanz_1_2G14190 and ATTanz_1_2G29960 and ATTanz_1_3G30260 and ATTanz_1_3G46540 and ATTanz_1_4G14150 and AtCg00070 and AtCg00080 and AtCg00220 and AtCg00270 and AtCg00300 and AtCg00550 and AtCg00560 and AtCg00570 and AtCg00580 and AtCg00690 and AtCg00700